A KEGG organism pathway
Organism: Ralstonia syzygii subsp. celebesensis (Prokaryotes > Bacteria > Betaproteobacteria > Ralstonia)
Projected from a reference pathway through KEGG orthologs, so not all of it need apply to this organism.
Only part of this genome's gene assignments is listed here. (part 7 of 8)

Further reactions:
* L-Serine <=> 5,10-Methylenetetrahydromethanopterin. L-Serine + 5,6,7,8-Tetrahydromethanopterin <=> 5,10-Methylenetetrahydromethanopterin + Glycine + H2O (R09099, EC 2.1.2.1). Catalysed by glycine hydroxymethyltransferase: JK151_22080.
* D-Glycerate <=> 2-Hydroxy-3-oxopropanoate. D-Glycerate + NAD+ <=> 2-Hydroxy-3-oxopropanoate + NADH + H+ (R01745, EC 1.1.1.60). Catalysed by 2-hydroxy-3-oxopropionate reductase: glxR (JK151_01525), JK151_17515.
* D-Glycerate <=> 2-Hydroxy-3-oxopropanoate. D-Glycerate + NADP+ <=> 2-Hydroxy-3-oxopropanoate + NADPH + H+ (R01747, EC 1.1.1.60). Catalysed by 2-hydroxy-3-oxopropionate reductase: glxR, JK151_17515.
* Chitin <=> N-Acetyl-D-glucosamine. Chitin + H2O <=> N-Acetyl-D-glucosamine + Chitin (R01206, EC 3.2.1.14). Catalysed by chitinase: JK151_23025.
* N-Acetyl-D-glucosamine <=> N-Acetyl-alpha-D-glucosamine 1-phosphate. N-Acetyl-D-glucosamine + ATP <=> N-Acetyl-alpha-D-glucosamine 1-phosphate + ADP (R08968, EC 2.7.1.162, 2.7.1.-). Catalysed by N-acetylmuramate 1-kinase: JK151_00275.
* Chitin <=> Chitobiose. Chitin + H2O <=> Chitobiose + Chitin (R02334, EC 3.2.1.14). Catalysed by chitinase: JK151_23025.
* Chitobiose <=> N-Acetyl-D-glucosamine. Chitobiose + H2O <=> 2 N-Acetyl-D-glucosamine (R00022, EC 3.2.1.52). Catalysed by beta-N-acetylhexosaminidase: nagZ (JK151_19260).
* Uroporphyrinogen I <=> Coproporphyrinogen I. Uroporphyrinogen I <=> Coproporphyrinogen I + 4 CO2 (R04972, EC 4.1.1.37). Catalysed by uroporphyrinogen decarboxylase: JK151_01810.
* Heme <=> Heme O. Heme + H2O + trans,trans-Farnesyl diphosphate <=> Heme O + Diphosphate (R07411, EC 2.5.1.141). Catalysed by heme o synthase: JK151_03515.
* Heme O <=> Heme A. Heme O + H2O + 2 Acceptor <=> Heme A + 2 Reduced acceptor (R07412, EC 1.17.99.9). Catalysed by heme a synthase: JK151_03520.
* L-Proline <=> Hydroxyproline. L-Proline + 2-Oxoglutarate + Oxygen <=> Hydroxyproline + Succinate + CO2 (R01252, EC 1.14.11.2). Catalysed by prolyl 4-hydroxylase: JK151_15040.
* Hydroxyproline <=> L-1-Pyrroline-3-hydroxy-5-carboxylate. Hydroxyproline + NAD+ <=> L-1-Pyrroline-3-hydroxy-5-carboxylate + NADH + H+ (R03291, EC 1.5.1.2). Catalysed by pyrroline-5-carboxylate reductase: JK151_07180.
* Hydroxyproline <=> L-1-Pyrroline-3-hydroxy-5-carboxylate. Hydroxyproline + NADP+ <=> L-1-Pyrroline-3-hydroxy-5-carboxylate + NADPH + H+ (R03293, EC 1.5.1.2). Catalysed by pyrroline-5-carboxylate reductase: JK151_07180.
* alpha-D-Ribose 1-phosphate <=> D-Ribose 5-phosphate (R01057, EC 5.4.2.2). Catalysed by phosphomannomutase / phosphoglucomutase: JK151_01210.
* UMP <=> UTP. UTP + H2O <=> UMP + Diphosphate (R00662, EC 3.6.1.-). Catalysed by nucleoside triphosphate pyrophosphatase: maf.
* UMP <=> Uridine. UMP + H2O <=> Uridine + Orthophosphate (R00963, EC 3.1.3.5). Catalysed by 5'/3'-nucleotidase: surE.
* UMP <=> Uracil. UMP + Diphosphate <=> Uracil + 5-Phospho-alpha-D-ribose 1-diphosphate (R00966, EC 2.4.2.9). Catalysed by uracil phosphoribosyltransferase: upp (JK151_08620); pyrimidine operon attenuation protein / uracil phosphoribosyltransferase: pyrR (JK151_01135).
* Thiamin diphosphate <=> Thiamin monophosphate. Thiamin diphosphate + H2O <=> Thiamin monophosphate + Orthophosphate (R00615, EC 3.6.1.-). Catalysed by ribosome biogenesis GTPase / thiamine phosphate phosphatase: rsgA.
* Thiamin diphosphate <=> Thiamin triphosphate. Thiamin diphosphate + ADP <=> Thiamin triphosphate + AMP (R11319, EC 2.7.4.3). Catalysed by adenylate kinase: adk.
* 1-Phosphatidyl-D-myo-inositol <=> Inositol 1-phosphate. 1-Phosphatidyl-D-myo-inositol + H2O <=> Inositol 1-phosphate + 1,2-Diacyl-sn-glycerol (R03332, EC 3.1.4.3). Catalysed by phospholipase C: JK151_03780.
* Inositol 1-phosphate <=> myo-Inositol. Inositol 1-phosphate + H2O <=> myo-Inositol + Orthophosphate (R01185, EC 3.1.3.25). Catalysed by myo-inositol-1(or 4)-monophosphatase: JK151_09730.
* myo-Inositol <=> 2,4,6/3,5-Pentahydroxycyclohexanone. myo-Inositol + NAD+ <=> 2,4,6/3,5-Pentahydroxycyclohexanone + NADH + H+ (R01183, EC 1.1.1.18). Catalysed by myo-inositol 2-dehydrogenase / D-chiro-inositol 1-dehydrogenase: JK151_10180, iolG (JK151_10270).
* 2,4,6/3,5-Pentahydroxycyclohexanone <=> 3D-3,5/4-Trihydroxycyclohexane-1,2-dione. 2,4,6/3,5-Pentahydroxycyclohexanone <=> 3D-3,5/4-Trihydroxycyclohexane-1,2-dione + H2O (R02782, EC 4.2.1.44). Catalysed by inosose dehydratase: iolE (JK151_10255).
* 3D-3,5/4-Trihydroxycyclohexane-1,2-dione <=> 5-Deoxy-D-glucuronate. 3D-3,5/4-Trihydroxycyclohexane-1,2-dione + H2O <=> 5-Deoxy-D-glucuronate (R08603, EC 3.7.1.22). Catalysed by 3D-(3,5/4)-trihydroxycyclohexane-1,2-dione acylhydrolase (decyclizing): iolD (JK151_10250).
* 5-Deoxy-D-glucuronate <=> 2-Deoxy-5-keto-D-gluconic acid (R08503, EC 5.3.1.30). Catalysed by 5-deoxy-glucuronate isomerase: iolB (JK151_10260).
* Menaquinone <=> Menaquinol. Menaquinone + H+ + NADH <=> Menaquinol + NAD+ (R02964, EC 1.6.5.2). Catalysed by NAD(P)H dehydrogenase (quinone): wrbA (JK151_06930), JK151_08525, JK151_11860, JK151_16290; NAD(P)H dehydrogenase (quinone): JK151_23375.
* 4-Hydroxybenzoate <=> 3,4-Dihydroxybenzoate. 4-Hydroxybenzoate + Oxygen + NADPH + H+ <=> 3,4-Dihydroxybenzoate + NADP+ + H2O (R01298, EC 1.14.13.2). Catalysed by p-hydroxybenzoate 3-monooxygenase: pobA (JK151_08340).
* 2-Polyprenyl-6-methoxy-1,4-benzoquinone <=> 2-Polyprenyl-3-methyl-6-methoxy-1,4-benzoquinone. 2-Polyprenyl-6-methoxy-1,4-benzoquinone + S-Adenosyl-L-methionine <=> 2-Polyprenyl-3-methyl-6-methoxy-1,4-benzoquinone + S-Adenosyl-L-homocysteine (R08774). Catalysed by demethylmenaquinone methyltransferase / 2-methoxy-6-polyprenyl-1,4-benzoquinol methylase: ubiE.
* 2-Polyprenyl-3-methyl-6-methoxy-1,4-benzoquinone <=> 2-Polyprenyl-3-methyl-5-hydroxy-6-methoxy-1,4-benzoquinone. 2-Polyprenyl-3-methyl-6-methoxy-1,4-benzoquinone + Reduced acceptor + Oxygen <=> 2-Polyprenyl-3-methyl-5-hydroxy-6-methoxy-1,4-benzoquinone + Acceptor + H2O (R08775, EC 1.14.13.-). Catalysed by 3-demethoxyubiquinol 3-hydroxylase: coq7.
* Links Ubiquinol and Ubiquinone. 2 Ubiquinol + Oxygen + 4 H+ <=> 2 Ubiquinone + 2 H2O + 4 H+ (R11325, EC 7.1.1.7). Catalysed by cytochrome bd ubiquinol oxidase subunit I: JK151_13640; cytochrome bd ubiquinol oxidase subunit II: JK151_13645.
* Links Ubiquinol and Ubiquinone. 2 Ubiquinol + Oxygen + 8 H+ <=> 2 Ubiquinone + 2 H2O + 8 H+ (R11335, EC 7.1.1.3). Catalysed by cytochrome o ubiquinol oxidase subunit II: cyoA (JK151_15590); cytochrome o ubiquinol oxidase subunit I: cyoB (JK151_15585).
* meso-2,6-Diaminoheptanedioate <=> UDP-N-acetylmuramoyl-L-alanyl-gamma-D-glutamyl-meso-2,6-diaminopimelate. ATP + UDP-N-acetylmuramoyl-L-alanyl-D-glutamate + meso-2,6-Diaminoheptanedioate <=> ADP + Orthophosphate + UDP-N-acetylmuramoyl-L-alanyl-gamma-D-glutamyl-meso-2,6-diaminopimelate (R02788, EC 6.3.2.13). Catalysed by UDP-N-acetylmuramoyl-L-alanyl-D-glutamate--2,6-diaminopimelate ligase: JK151_15220.
* UDP-N-acetylmuramoyl-L-alanyl-gamma-D-glutamyl-meso-2,6-diaminopimelate <=> UDP-N-acetylmuramoyl-L-alanyl-D-glutamyl-6-carboxy-L-lysyl-D-alanyl-D-alanine. ATP + UDP-N-acetylmuramoyl-L-alanyl-gamma-D-glutamyl-meso-2,6-diaminopimelate + D-Alanyl-D-alanine <=> ADP + Orthophosphate + UDP-N-acetylmuramoyl-L-alanyl-D-glutamyl-6-carboxy-L-lysyl-D-alanyl-D-alanine (R04617, EC 6.3.2.10). Catalysed by UDP-N-acetylmuramoyl-tripeptide--D-alanyl-D-alanine ligase: JK151_15215.
* UDP-N-acetylmuramoyl-L-alanyl-D-glutamyl-6-carboxy-L-lysyl-D-alanyl-D-alanine <=> Undecaprenyl-diphospho-N-acetylmuramoyl-L-alanyl-D-glutamyl-meso-2,6-diaminopimeloyl-D-alanyl-D-alanine. UDP-N-acetylmuramoyl-L-alanyl-D-glutamyl-6-carboxy-L-lysyl-D-alanyl-D-alanine + di-trans,poly-cis-Undecaprenyl phosphate <=> UMP + Undecaprenyl-diphospho-N-acetylmuramoyl-L-alanyl-D-glutamyl-meso-2,6-diaminopimeloyl-D-alanyl-D-alanine (R05630, EC 2.7.8.13). Catalysed by phospho-N-acetylmuramoyl-pentapeptide-transferase: JK151_15210.
* Sucrose <=> D-Glucose + D-Fructose. Sucrose + H2O <=> D-Fructose + D-Glucose (R00801, EC 3.2.1.20, 3.2.1.26). Catalysed by alpha-glucosidase: JK151_19180; beta-fructofuranosidase: JK151_21975.
* alpha,alpha-Trehalose <=> D-Glucose. alpha,alpha-Trehalose + H2O <=> 2 D-Glucose (R00010, EC 3.2.1.28). Catalysed by alpha,alpha-trehalase: treA (JK151_23035).
* UDP-glucose <=> alpha,alpha'-Trehalose 6-phosphate. UDP-glucose + alpha-D-Glucose 6-phosphate <=> UDP + alpha,alpha'-Trehalose 6-phosphate (R02737, EC 2.4.1.15). Catalysed by trehalose 6-phosphate synthase: otsA (JK151_06845).
* alpha,alpha'-Trehalose 6-phosphate <=> alpha,alpha-Trehalose. alpha,alpha'-Trehalose 6-phosphate + H2O <=> alpha,alpha-Trehalose + Orthophosphate (R02778, EC 3.1.3.12). Catalysed by trehalose 6-phosphate phosphatase: otsB (JK151_06850).
* Cellulose <=> Cellobiose. Cellulose + H2O <=> Cellulose + Cellobiose (R02886, EC 3.2.1.91). Catalysed by cellulose 1,4-beta-cellobiosidase: JK151_17960.
* Cellulose <=> Cellodextrin. Cellulose + H2O <=> Cellulose + Cellodextrin (R11307, EC 3.2.1.4). Catalysed by endoglucanase: JK151_01450.
* Cellodextrin <=> Cellobiose (R11308, EC 3.2.1.4, 3.2.1.91). Catalysed by endoglucanase: JK151_01450; cellulose 1,4-beta-cellobiosidase: JK151_17960.
* D-Glucuronolactone <=> D-Glucarate. D-Glucuronolactone + NAD+ + 2 H2O <=> D-Glucarate + NADH + H+ (R02957, EC 1.2.1.3). Catalysed by aldehyde dehydrogenase (NAD+): JK151_11600, JK151_12485, JK151_17115.
* D-Glucarate <=> 5-Dehydro-4-deoxy-D-glucarate. D-Glucarate <=> 5-Dehydro-4-deoxy-D-glucarate + H2O (R02752, EC 4.2.1.40). Catalysed by glucarate dehydratase: gudD (JK151_19190), JK151_23295.
* 5-Dehydro-4-deoxy-D-glucarate <=> 2,5-Dioxopentanoate. 5-Dehydro-4-deoxy-D-glucarate <=> 2,5-Dioxopentanoate + H2O + CO2 (R02279, EC 4.2.1.41). Catalysed by 5-dehydro-4-deoxyglucarate dehydratase: kdgD (JK151_23280).
* D-Glucarate <=> 2-Dehydro-3-deoxy-D-glucarate. D-Glucarate <=> 2-Dehydro-3-deoxy-D-glucarate + H2O (R08056, EC 4.2.1.40). Catalysed by glucarate dehydratase: gudD, JK151_23295.
* L-Arabinono-1,4-lactone <=> L-Arabinonate. L-Arabinono-1,4-lactone + H2O <=> L-Arabinonate (R02526, EC 3.1.1.15). Catalysed by L-arabinonolactonase: JK151_14755.
* Toluate <=> cis-1,2-Dihydroxy-4-methylcyclohexa-3,5-diene-1-carboxylate. Toluate + Oxygen + NADPH + H+ <=> cis-1,2-Dihydroxy-4-methylcyclohexa-3,5-diene-1-carboxylate + NADP+ (R05291, EC 1.14.12.-). Catalysed by benzoate/toluate 1,2-dioxygenase subunit alpha: benA; benzoate/toluate 1,2-dioxygenase subunit beta: benB; benzoate/toluate 1,2-dioxygenase reductase component: JK151_11740.
* cis-1,2-Dihydroxy-4-methylcyclohexa-3,5-diene-1-carboxylate <=> 4-Methylcatechol. cis-1,2-Dihydroxy-4-methylcyclohexa-3,5-diene-1-carboxylate + NADP+ <=> 4-Methylcatechol + CO2 + NADPH + H+ (R05293, EC 1.3.1.67). Catalysed by dihydroxycyclohexadiene carboxylate dehydrogenase: JK151_11745.
* Indole-3-acetaldehyde <=> Indole-3-acetate. Indole-3-acetaldehyde + NAD+ + H2O <=> Indole-3-acetate + NADH + H+ (R02678, EC 1.2.1.3). Catalysed by aldehyde dehydrogenase (NAD+): JK151_11600, JK151_12485, JK151_17115.
* (Indol-3-yl)acetamide <=> Indole-3-acetate. (Indol-3-yl)acetamide + H2O <=> Indole-3-acetate + Ammonia (R03096, EC 3.5.1.4). Catalysed by amidase: JK151_18725.
* 4-Hydroxybenzoyl-CoA <=> 4-Hydroxybenzoate. 4-Hydroxybenzoyl-CoA + H2O <=> 4-Hydroxybenzoate + CoA (R01301, EC 3.1.2.23). Catalysed by 4-hydroxybenzoyl-CoA thioesterase: JK151_22800.
* Phenylacetyl-CoA <=> Phenylacetic acid. Phenylacetyl-CoA + H2O <=> Phenylacetic acid + CoA (R09840, EC 3.1.2.-). Catalysed by acyl-CoA thioesterase: paaI (JK151_15370).
* 3-Oxoadipyl-CoA <=> 3-Oxoadipate. Succinyl-CoA + 3-Oxoadipate <=> Succinate + 3-Oxoadipyl-CoA (R02990, EC 2.8.3.6). Catalysed by 3-oxoadipate CoA-transferase, alpha subunit: JK151_08280; 3-oxoadipate CoA-transferase, beta subunit: JK151_08285.
* L-Formylkynurenine <=> Formylanthranilate. L-Formylkynurenine + H2O <=> Formylanthranilate + L-Alanine (R03936, EC 3.7.1.3). Catalysed by kynureninase: kynU.
* Formylanthranilate <=> Anthranilate. Formylanthranilate + H2O <=> Formate + Anthranilate (R00988, EC 3.5.1.9). Catalysed by arylformamidase: kynB.
* Anthranilate <=> L-Kynurenine. L-Kynurenine + H2O <=> Anthranilate + L-Alanine (R00987, EC 3.7.1.3). Catalysed by kynureninase: kynU.
* 3-Hydroxyanthranilate <=> Cinnavalininate. 2 3-Hydroxyanthranilate + 4 Oxygen <=> Cinnavalininate + 2 Superoxide + 2 Hydrogen peroxide + 2 H+ (R02670, EC 1.11.1.21, 1.11.1.6). Catalysed by catalase: JK151_07155, JK151_18635; catalase-peroxidase: katG.
* Nicotinate D-ribonucleotide <=> Nicotinate. Nicotinate D-ribonucleotide + Diphosphate + ADP + Orthophosphate <=> Nicotinate + 5-Phospho-alpha-D-ribose 1-diphosphate + ATP + H2O + H+ (R01724, EC 6.3.4.21). Catalysed by nicotinate phosphoribosyltransferase: pncB (JK151_19450).
* Nicotinate <=> Nicotinamide. Nicotinamide + H2O <=> Nicotinate + Ammonia (R01268, EC 3.5.1.19). Catalysed by nicotinamidase/pyrazinamidase: pncA (JK151_19065).
* Nicotinate D-ribonucleotide <=> Nicotinate D-ribonucleoside. Nicotinate D-ribonucleotide + H2O <=> Nicotinate D-ribonucleoside + Orthophosphate (R03346, EC 3.1.3.5). Catalysed by 5'/3'-nucleotidase: surE.
* NAD+ <=> NADP+. ATP + NAD+ <=> ADP + NADP+ (R00104, EC 2.7.1.23). Catalysed by NAD+ kinase: JK151_07370.
* NAD+ <=> Nicotinamide. NAD+ + Histone N6-acetyl-L-lysine + H2O <=> Nicotinamide + Histone-L-lysine + O-Acetyl-ADP-ribose + H+ (R10633, EC 2.3.1.286). Catalysed by NAD-dependent protein deacetylase/lipoamidase: JK151_10125.
* NAD+ <=> Nicotinamide. NAD+ + Protein N6-acetyl-L-lysine + H2O <=> Nicotinamide + Protein lysine + O-Acetyl-ADP-ribose + H+ (R10634, EC 2.3.1.286). Catalysed by NAD-dependent protein deacetylase/lipoamidase: JK151_10125.
* NAD+ <=> NADP+. NADPH + NAD+ + H+ <=> NADP+ + NADH + H+ (R13176, EC 7.1.1.1). Catalysed by proton-translocating NAD(P)+ transhydrogenase subunit alpha: JK151_14625, JK151_14635; proton-translocating NAD(P)+ transhydrogenase subunit beta: JK151_14640.
* dGDP <=> dGTP. dGTP + Pyruvate <=> dGDP + Phosphoenolpyruvate (R01858, EC 2.7.1.40). Catalysed by pyruvate kinase: pyk.
* dGDP <=> dGMP. ATP + dGMP <=> ADP + dGDP (R02090, EC 2.7.4.8). Catalysed by guanylate kinase: gmk.
* dCDP <=> dCMP. ATP + dCMP <=> ADP + dCDP (R01665, EC 2.7.4.25). Catalysed by CMP/dCMP kinase: JK151_20215.
* Links Enzyme N6-(lipoyl)lysine + 4-Methyl-2-oxopentanoate and [Dihydrolipoyllysine-residue (2-methylpropanoyl)transferase] S-(3-methylbutanoyl)dihydrolipoyllysine. 4-Methyl-2-oxopentanoate + Enzyme N6-(lipoyl)lysine <=> [Dihydrolipoyllysine-residue (2-methylpropanoyl)transferase] S-(3-methylbutanoyl)dihydrolipoyllysine + CO2 (R01702, EC 1.2.4.4). Catalysed by 2-oxoisovalerate dehydrogenase E1 component subunit alpha: pdhA; 2-oxoisovalerate dehydrogenase E1 component subunit beta: JK151_18890.
* L-Alanine <=> D-Alanine (R00401, EC 5.1.1.1). Catalysed by alanine racemase: alr (JK151_11165).
* (1R,6S)-1,6-Dihydroxycyclohexa-2,4-diene-1-carboxylate <=> Benzoate. Benzoate + NADPH + H+ + Oxygen <=> (1R,6S)-1,6-Dihydroxycyclohexa-2,4-diene-1-carboxylate + NADP+ (R05622, EC 1.14.12.10). Catalysed by benzoate/toluate 1,2-dioxygenase subunit alpha: benA; benzoate/toluate 1,2-dioxygenase subunit beta: benB; benzoate/toluate 1,2-dioxygenase reductase component: JK151_11740.
* Formate <=> CO2. Formate + NAD+ <=> H+ + CO2 + NADH (R00519, EC 1.17.1.9). Catalysed by formate dehydrogenase major subunit: JK151_17260; formate dehydrogenase iron-sulfur subunit: JK151_17255; formate dehydrogenase subunit gamma: JK151_17245.
* 4-Guanidinobutanamide <=> 4-Guanidinobutanoate. 4-Guanidinobutanamide + H2O <=> 4-Guanidinobutanoate + Ammonia (R03180, EC 3.5.1.4). Catalysed by amidase: JK151_18725.
* D-Arginine <=> 5-Guanidino-2-oxopentanoate. D-Arginine + 2-Oxo acid <=> 5-Guanidino-2-oxopentanoate + D-Amino acid (R02924, EC 2.6.1.21). Catalysed by D-alanine transaminase: JK151_04845.
* Indole <=> L-Tryptophan. L-Serine + Indole <=> L-Tryptophan + H2O (R00674, EC 4.2.1.20). Catalysed by tryptophan synthase beta chain: trpB.
* 3-Dehydroshikimate <=> Shikimate. Shikimate + NAD+ <=> 3-Dehydroshikimate + NADH + H+ (R06847, EC 1.1.1.24). Catalysed by quinate/shikimate dehydrogenase (NAD+): JK151_16930.
* Pyridoxal phosphate <=> Pyridoxamine phosphate. Pyridoxamine phosphate + H2O + Oxygen <=> Pyridoxal phosphate + Ammonia + Hydrogen peroxide (R00277, EC 1.4.3.5). Catalysed by pyridoxamine 5'-phosphate oxidase: pdxH.
* D-Glucono-1,5-lactone <=> D-Glucose. D-Glucose + Quinone <=> D-Glucono-1,5-lactone + Hydroquinone (R00305, EC 1.1.5.9). Catalysed by glucose dehydrogenase: JK151_18245.
* D-Gluconic acid <=> 6-Phospho-D-gluconate. ATP + D-Gluconic acid <=> ADP + 6-Phospho-D-gluconate (R01737, EC 2.7.1.12). Catalysed by gluconokinase: JK151_00650.
* O-Phospho-L-serine <=> L-Cysteine. O-Phospho-L-serine + Hydrogen sulfide <=> L-Cysteine + Orthophosphate (R07274, EC 2.5.1.47). Catalysed by cysteine synthase: JK151_23030.
* Thymine <=> Thymidine. Thymidine + Orthophosphate <=> Thymine + 2-Deoxy-D-ribose 1-phosphate (R01570, EC 2.4.2.2). Catalysed by purine/pyrimidine-nucleoside phosphorylase: JK151_07605.
* dTTP <=> dTMP. dTTP + H2O <=> dTMP + Diphosphate (R11323, EC 3.6.1.-). Catalysed by nucleoside triphosphate pyrophosphatase: maf.
* Thymidine <=> dTMP. dTMP + H2O <=> Thymidine + Orthophosphate (R01569, EC 3.1.3.5, 3.1.3.89). Catalysed by 5'/3'-nucleotidase: surE; 5'-nucleotidase: JK151_09270.
* 7,8-Diaminononanoate <=> 8-Amino-7-(carboxyamino)nonanoate. 7,8-Diaminononanoate + CO2 <=> 8-Amino-7-(carboxyamino)nonanoate (R12933, EC 6.3.3.3). Catalysed by dethiobiotin synthetase: bioD.
* 3-Hydroxypimeloyl-CoA <=> 3-Oxopimeloyl-CoA. 3-Hydroxypimeloyl-CoA + NAD+ <=> 3-Oxopimeloyl-CoA + NADH + H+ (R05305, EC 1.1.1.35). Catalysed by 3-hydroxyacyl-CoA dehydrogenase: JK151_19070.
* 3-Oxopimeloyl-CoA <=> Glutaryl-CoA. 3-Oxopimeloyl-CoA + CoA <=> Glutaryl-CoA + Acetyl-CoA (R05586, EC 2.3.1.16). Catalysed by acetyl-CoA acyltransferase: JK151_00485.
* Biotin <=> Biotinyl-5'-AMP. ATP + Biotin <=> Diphosphate + Biotinyl-5'-AMP (R01074, EC 6.3.4.15). Catalysed by BirA family transcriptional regulator, biotin operon repressor / biotin---[acetyl-CoA-carboxylase] ligase: JK151_03810.
* Biotinyl-5'-AMP <=> Holo-[carboxylase]. Biotinyl-5'-AMP + Apo-[carboxylase] <=> AMP + Holo-[carboxylase] (R05145, EC 6.3.4.15). Catalysed by BirA family transcriptional regulator, biotin operon repressor / biotin---[acetyl-CoA-carboxylase] ligase: JK151_03810.
* (S)-Ureidoglycolate <=> Urea. (S)-Ureidoglycolate <=> Glyoxylate + Urea (R00776, EC 4.3.2.3). Catalysed by ureidoglycolate lyase: JK151_01575.
* Urea <=> HCO3-. Urea + 2 H2O <=> HCO3- + 2 Ammonia (R13420, EC 3.5.1.5). Catalysed by urease subunit alpha: ureC (JK151_12625); urease subunit beta: JK151_12630; urease subunit gamma: JK151_12640.
* HCO3- <=> CO2. HCO3- + H+ <=> CO2 + H2O (R10092, EC 4.2.1.1). Catalysed by carbonic anhydrase: can (JK151_03985), JK151_22935.
* alpha-Maltose 1-phosphate <=> Amylose. alpha-Maltose 1-phosphate + Amylose(n) <=> Orthophosphate + Amylose(n+2) (R09994, EC 2.4.99.16). Catalysed by starch synthase (maltosyl-transferring): JK151_07930.
* Starch <=> Dextrin. Starch <=> Dextrin + Maltose (R02112, EC 3.2.1.1). Catalysed by maltose alpha-D-glucosyltransferase / alpha-amylase: treS (JK151_07925).
* Maltodextrin <=> Maltose. Maltodextrin + H2O <=> Maltose (R11262, EC 3.2.1.1). Catalysed by maltose alpha-D-glucosyltransferase / alpha-amylase: treS.
* Maltose <=> D-Glucose. Maltose + H2O <=> 2 D-Glucose (R00028, EC 3.2.1.20). Catalysed by alpha-glucosidase: JK151_19180.
* Maltose <=> alpha,alpha-Trehalose (R01557, EC 5.4.99.16). Catalysed by maltose alpha-D-glucosyltransferase / alpha-amylase: treS.
* Tetrahydrobiopterin <=> 4a-Hydroxytetrahydrobiopterin. L-Phenylalanine + Tetrahydrobiopterin + Oxygen <=> L-Tyrosine + 4a-Hydroxytetrahydrobiopterin (R07211, EC 1.14.16.1). Catalysed by phenylalanine-4-hydroxylase: JK151_02675.
* 4a-Hydroxytetrahydrobiopterin <=> Dihydrobiopterin. 4a-Hydroxytetrahydrobiopterin <=> Dihydrobiopterin + H2O (R04734, EC 4.2.1.96). Catalysed by 4a-hydroxytetrahydrobiopterin dehydratase: JK151_02680.
* Tetrahydrobiopterin <=> 7,8-Dihydrobiopterin. Tetrahydrobiopterin + NADP+ <=> 7,8-Dihydrobiopterin + NADPH + H+ (R11765, EC 1.5.1.3). Catalysed by dihydrofolate reductase: JK151_20025.
* L-Ornithine <=> L-Proline. L-Ornithine <=> L-Proline + Ammonia (R00671, EC 4.3.1.12). Catalysed by ornithine cyclodeaminase: JK151_13975.
* O-Acetyl-L-serine <=> S-Sulfo-L-cysteine. O-Acetyl-L-serine + Thiosulfate <=> S-Sulfo-L-cysteine + Acetate (R03132, EC 2.5.1.144). Catalysed by S-sulfo-L-cysteine synthase (O-acetyl-L-serine-dependent): cysM (JK151_20170).
* Reduced FMN <=> FMN. Reduced FMN + NADP+ <=> FMN + NADPH + H+ (R05706, EC 1.5.1.38). Catalysed by FMN reductase: ssuE.
* Reduced FMN <=> Prenylated FMNH2. Dimethylallyl phosphate + Reduced FMN <=> Prenylated FMNH2 + Orthophosphate (R11225, EC 2.5.1.129). Catalysed by flavin prenyltransferase: JK151_15535.
* S-(Hydroxymethyl)glutathione <=> S-Formylglutathione. S-(Hydroxymethyl)glutathione + NAD+ <=> S-Formylglutathione + NADH + H+ (R06983, EC 1.1.1.284). Catalysed by S-(hydroxymethyl)glutathione dehydrogenase / alcohol dehydrogenase: JK151_05370.
* S-Formylglutathione <=> Formate. S-Formylglutathione + H2O <=> Formate + Glutathione (R00527, EC 3.1.2.12). Catalysed by S-formylglutathione hydrolase: fghA (JK151_05375).
* Dimethylamine <=> Methylamine. Dimethylamine + H2O + Electron-transferring flavoprotein <=> Methylamine + Formaldehyde + Reduced electron-transferring flavoprotein (R01588, EC 1.5.8.1). Catalysed by dimethylamine/trimethylamine dehydrogenase: JK151_04710.
* Trimethylamine <=> Dimethylamine. Trimethylamine + H2O + Electron-transferring flavoprotein <=> Dimethylamine + Formaldehyde + Reduced electron-transferring flavoprotein (R02511, EC 1.5.8.2). Catalysed by dimethylamine/trimethylamine dehydrogenase: JK151_04710.
* D-Galacturonate <=> D-Galactaro-1,5-lactone. D-Galacturonate + NAD+ <=> D-Galactaro-1,5-lactone + NADH + H+ (R10841, EC 1.1.1.203). Catalysed by uronate dehydrogenase: JK151_23305.
* Molybdoenzyme molybdenum cofactor <=> Guanylyl molybdenum cofactor. Molybdoenzyme molybdenum cofactor + GTP <=> Guanylyl molybdenum cofactor + Diphosphate (R11581, EC 2.7.7.77). Catalysed by molybdenum cofactor guanylyltransferase: mobA (JK151_19415).
* 5-Oxoproline <=> L-Glutamate. ATP + 5-Oxoproline + 2 H2O <=> ADP + Orthophosphate + L-Glutamate (R00251, EC 3.5.2.9). Catalysed by 5-oxoprolinase (ATP-hydrolysing) subunit A: pxpA (JK151_08715); 5-oxoprolinase (ATP-hydrolysing) subunit B: pxpB (JK151_08705); 5-oxoprolinase (ATP-hydrolysing) subunit C: JK151_08710.
* Propanoate <=> Propanoyl-CoA. ATP + Propanoate + CoA <=> AMP + Diphosphate + Propanoyl-CoA (R00925, EC 6.2.1.1, 6.2.1.17). Catalysed by acetyl-CoA synthetase: JK151_13755, acs; propionyl-CoA synthetase: prpE (JK151_20460).
* Propanoate <=> Propanoyl-CoA. Acetyl-CoA + Propanoate <=> Acetate + Propanoyl-CoA (R00928, EC 2.8.3.1). Catalysed by propionate CoA-transferase: JK151_00505.
* Propanoate <=> Propanoyl phosphate. ATP + Propanoate <=> ADP + Propanoyl phosphate (R01353, EC 2.7.2.1). Catalysed by acetate kinase: JK151_16830.
* myo-Inositol 4-phosphate <=> myo-Inositol. myo-Inositol 4-phosphate + H2O <=> myo-Inositol + Orthophosphate (R01186, EC 3.1.3.25). Catalysed by myo-inositol-1(or 4)-monophosphatase: JK151_09730.
* 4-Aminobutyraldehyde <=> 4-Aminobutanoate. 4-Aminobutyraldehyde + NADP+ + H2O <=> 4-Aminobutanoate + NADPH + H+ (R01986, EC 1.2.1.3). Catalysed by aldehyde dehydrogenase (NAD+): JK151_11600, JK151_12485, JK151_17115.
* 4-Aminobutyraldehyde <=> 4-Aminobutanoate. 4-Aminobutyraldehyde + NAD+ + H2O <=> 4-Aminobutanoate + NADH + H+ (R02549, EC 1.2.1.3). Catalysed by aldehyde dehydrogenase (NAD+): JK151_11600, JK151_12485, JK151_17115.
* 5-Hydroxy-N-formylkynurenine <=> 5-Hydroxykynurenine. 5-Hydroxy-N-formylkynurenine + H2O <=> 5-Hydroxykynurenine + Formate (R04911, EC 3.5.1.9). Catalysed by arylformamidase: kynB.
* 3,4-Dihydroxymandelaldehyde <=> 3,4-Dihydroxyphenylethyleneglycol. 3,4-Dihydroxyphenylethyleneglycol + NAD+ <=> 3,4-Dihydroxymandelaldehyde + NADH + H+ (R04880, EC 1.1.1.1). Catalysed by S-(hydroxymethyl)glutathione dehydrogenase / alcohol dehydrogenase: JK151_05370; alcohol dehydrogenase, propanol-preferring: adhP, JK151_20550.
* Creatinine <=> N-Methylhydantoin. Creatinine + H2O <=> N-Methylhydantoin + Ammonia (R02922, EC 3.5.4.21). Catalysed by cytosine/creatinine deaminase: JK151_05955.
* L-Glutamate 5-semialdehyde <=> L-Glutamate. L-Glutamate 5-semialdehyde + NAD+ + H2O <=> L-Glutamate + NADH + H+ (R00245, EC 1.2.1.88). Catalysed by RHH-type transcriptional regulator, proline utilization regulon repressor / proline dehydrogenase / delta 1-pyrroline-5-carboxylate dehydrogenase: putA.
* Parapyruvate <=> Pyruvate. Parapyruvate <=> 2 Pyruvate (R00008, EC 4.1.3.17). Catalysed by 4-hydroxy-4-methyl-2-oxoglutarate aldolase: JK151_12010.
* Raffinose <=> Melibiose. Raffinose + H2O <=> Melibiose + D-Fructose (R02410, EC 3.2.1.26). Catalysed by beta-fructofuranosidase: JK151_21975.
* Stachyose <=> D-Gal alpha 1->6D-Gal alpha 1->6D-Glucose. Stachyose + H2O <=> D-Gal alpha 1->6D-Gal alpha 1->6D-Glucose + D-Fructose (R03635, EC 3.2.1.26). Catalysed by beta-fructofuranosidase: JK151_21975.
* sn-Glycerol 3-phosphate <=> Glycerone phosphate. sn-Glycerol 3-phosphate + NAD+ <=> Glycerone phosphate + NADH + H+ (R00842, EC 1.1.1.94). Catalysed by glycerol-3-phosphate dehydrogenase (NAD(P)+): JK151_03585.
* sn-Glycerol 3-phosphate <=> Glycerone phosphate. sn-Glycerol 3-phosphate + NADP+ <=> Glycerone phosphate + NADPH + H+ (R00844, EC 1.1.1.94). Catalysed by glycerol-3-phosphate dehydrogenase (NAD(P)+): JK151_03585.
* sn-Glycerol 3-phosphate <=> Glycerol. ATP + Glycerol <=> ADP + sn-Glycerol 3-phosphate (R00847, EC 2.7.1.30). Catalysed by glycerol kinase: glpK (JK151_00075).
* sn-Glycerol 3-phosphate <=> Glycerone phosphate. sn-Glycerol 3-phosphate + FAD <=> Glycerone phosphate + FADH2 (R00848, EC 1.1.5.3). Catalysed by glycerol-3-phosphate dehydrogenase: glpD (JK151_00040).
* sn-Glycerol 3-phosphate <=> 1-Acyl-sn-glycerol 3-phosphate. Acyl phosphate + sn-Glycerol 3-phosphate <=> 1-Acyl-sn-glycerol 3-phosphate + Orthophosphate (R12241, EC 2.3.1.275). Catalysed by acyl phosphate:glycerol-3-phosphate acyltransferase: plsY (JK151_07630).
* 1,2-Diacyl-sn-glycerol <=> Phosphatidate. ATP + 1,2-Diacyl-sn-glycerol <=> ADP + Phosphatidate (R02240, EC 2.7.1.107). Catalysed by diacylglycerol kinase (ATP): JK151_12900.
* Pectate <=> D-Galacturonate. Pectate + H2O <=> D-Galacturonate + Pectate (R01982, EC 3.2.1.15). Catalysed by polygalacturonase: JK151_18410.
* Ethanolamine <=> Acetaldehyde. Ethanolamine <=> Acetaldehyde + Ammonia (R00749, EC 4.3.1.7). Catalysed by ethanolamine ammonia-lyase large subunit: JK151_03225.
* CDP-diacylglycerol <=> Phosphatidylglycerophosphate. CDP-diacylglycerol + sn-Glycerol 3-phosphate <=> CMP + Phosphatidylglycerophosphate (R01801, EC 2.7.8.5). Catalysed by CDP-diacylglycerol---glycerol-3-phosphate 3-phosphatidyltransferase: pgsA (JK151_19240).
* Phosphatidylglycerophosphate <=> Phosphatidylglycerol. Phosphatidylglycerophosphate + H2O <=> Phosphatidylglycerol + Orthophosphate (R02029, EC 3.1.3.27). Catalysed by phosphatidylglycerophosphatase A: JK151_14825.
* Cardiolipin <=> Phosphatidylglycerol. 2 Phosphatidylglycerol <=> Cardiolipin + Glycerol (R07390, EC 2.7.8.-). Catalysed by cardiolipin synthase A/B: clsB (JK151_00510), cls (JK151_13600).
* D-Glucose 6-phosphate <=> D-Glucose. ATP + D-Glucose <=> ADP + D-Glucose 6-phosphate (R00299, EC 2.7.1.2). Catalysed by glucokinase: JK151_18520.
* D-Glucose 6-phosphate <=> D-Fructose 6-phosphate (R00771, EC 5.3.1.9). Catalysed by glucose-6-phosphate isomerase: pgi.
* D-Ornithine <=> 5-Amino-2-oxopentanoic acid. D-Ornithine + 2-Oxo acid <=> 5-Amino-2-oxopentanoic acid + D-Amino acid (R02459, EC 2.6.1.21). Catalysed by D-alanine transaminase: JK151_04845.
* Glutathione <=> Cys-Gly. Glutathione + H2O <=> Cys-Gly + L-Glutamate (R00494, EC 3.4.19.13). Catalysed by gamma-glutamyltranspeptidase / glutathione hydrolase: JK151_07850, JK151_15610.
* Cys-Gly <=> Glycine + L-Cysteine. Cys-Gly + H2O <=> L-Cysteine + Glycine (R00899, EC 3.4.11.1, 3.4.11.2). Catalysed by leucyl aminopeptidase: JK151_17445; aminopeptidase N: JK151_05125, pepN (JK151_13035).
* Glutathione <=> (5-L-Glutamyl)-L-amino acid. Glutathione + L-Amino acid <=> Cys-Gly + (5-L-Glutamyl)-L-amino acid (R01262, EC 2.3.2.2). Catalysed by gamma-glutamyltranspeptidase / glutathione hydrolase: JK151_07850, JK151_15610.
* Glutathione <=> R-S-Glutathione. RX + Glutathione <=> Halide + R-S-Glutathione (R03522, EC 2.5.1.18). Catalysed by glutathione S-transferase: JK151_00160, JK151_02295, JK151_05360, JK151_14580, gstA (JK151_18025), JK151_18900, JK151_19640, JK151_19680, JK151_21325.
* R-S-Glutathione <=> R-S-Cysteinylglycine. R-S-Glutathione + H2O <=> R-S-Cysteinylglycine + L-Glutamate (R03916, EC 2.3.2.2). Catalysed by gamma-glutamyltranspeptidase / glutathione hydrolase: JK151_07850, JK151_15610.
* R-S-Cysteinylglycine <=> S-Substituted L-cysteine. R-S-Cysteinylglycine + H2O <=> S-Substituted L-cysteine + Glycine (R04951, EC 3.4.11.1, 3.4.11.2). Catalysed by leucyl aminopeptidase: JK151_17445; aminopeptidase N: JK151_05125, pepN.
* Glutathione <=> 5-Oxoproline + Cys-Gly. Glutathione <=> Cys-Gly + 5-Oxoproline (R11861, EC 4.3.2.7). Catalysed by glutathione-specific gamma-glutamylcyclotransferase: JK151_18190.

Name of this pathway: Metabolic pathways - Ralstonia syzygii subsp. celebesensis
KEGG pathway rsg01100
